Nucleotide interconversion in Escherichia coli G58 1
Subsystem of AGORA2 Escherichia coli G58 1, a genome-scale metabolic model of Escherichia coli G58 1, version 2.01. It holds 82 reactions and 73 genes.

1. 2,3-Cyclic UMP 3-nucleotidohydrolase, EC 3.1.4.16
   2,3-cyclic UMP(1-) + H2O => 3-UMP(2-) + H+  (cytosol)
   Genes: BE95_RS00920

2. 2,3-Cyclic CMP 3-nucleotidohydrolase, EC 3.1.4.16
   2,3-Cyclic CMP + H2O => 3-cmp + H+  (cytosol)
   Genes: BE95_RS00920

3. 2,3-Cyclic AMP 3-nucleotidohydrolase, EC 3.1.4.16
   2,3-Cyclic AMP + H2O => 3-AMP(2-) + H+  (cytosol)
   Genes: BE95_RS00920

4. 2,3-Cyclic GMP 3-nucleotidohydrolase, EC 3.1.4.16
   2,3-Cyclic GMP + H2O => 3-GMP + H+  (cytosol)
   Genes: BE95_RS00920

5. Adenylate Kinase, EC 2.7.4.3
   AMP + ATP <=> 2 ADP  (cytosol)
   Genes: 754078.3.647_17.peg

6. adenylate kinase (Inorganic triphosphate), EC 2.7.4.3
   AMP + triphosphate(5-) <=> ADP + Diphosphate  (cytosol)
   Genes: WP_001220233.1 or BE95_RS18585

7. Adentylate Kinase (GTP), EC 2.7.4.10, 2.7.4.4
   AMP + GTP <=> ADP + GDP  (cytosol)
   Genes: 754078.3.647_17.peg

8. Adenylate Cyclase, EC 4.6.1.1
   ATP => 3,5-cyclic AMP(1-) + Diphosphate  (cytosol)
   Genes: (BE95_RS06680 or BE95_RS02985 or WP_000281668.1) or (BE95_RS06680 or BE95_RS02985 or WP_000281668.1)

9. 3, 5-Cyclic-Nucleotide Phosphodiesterase, EC 3.1.4.17, 3.1.4.53
   3,5-cyclic AMP(1-) + H2O => AMP + H+  (cytosol)
   Genes: BE95_RS06775

10. Adenosine Kinase, EC 2.7.1.20, 2.7.1.74
   Adenosine + ATP => ADP + AMP + H+  (cytosol)
   Genes: BE95_RS20445 or WP_001269520.1

11. ADPribose Diphosphatase, EC 3.6.1.13
   ADPribose + H2O => AMP + 2 H+ + alpha-D-Ribose 5-phosphate  (cytosol)
   Genes: WP_000917117.1 or BE95_RS06765

12. AMP nucleosidase, EC 3.2.2.4
   AMP + H2O => Adenine + alpha-D-Ribose 5-phosphate  (cytosol)
   Genes: BE95_RS11425 or WP_001060229.1

13. adenine deaminase, EC 3.5.4.2
   Adenine + H2O + H+ => Hypoxanthine + Ammonium  (cytosol)
   Genes: WP_001065718.1 or BE95_RS03655

14. hypoxanthine dehydrogenase, EC 1.17.1.4
   H2O + Hypoxanthine + NAD+ => H+ + NADH + Xanthine  (cytosol)
   Genes: BE95_RS19455 or BE95_RS07465 or BE95_RS07460

15. Purine-Nucleoside Phosphorylase (Xanthosine), EC 2.4.2.-, 2.4.2.1
   phosphate + xanthosine <=> alpha-D-Ribose 1-phosphate + Xanthine  (cytosol)
   Genes: BE95_RS21015 or BE95_RS09555 or (WP_000224877.1 or WP_000084573.1)

16. Purine-Nucleoside Phosphorylase (Adenosine), EC 2.4.2.1
   Adenosine + phosphate <=> Adenine + alpha-D-Ribose 1-phosphate  (cytosol)
   Genes: BE95_RS21015 or BE95_RS09555 or (WP_000224877.1 or WP_000084573.1)

17. Ap4A hydrolase, EC 3.6.1.41
   P(1),P(4)-bis(5-adenosyl) tetraphosphate(4-) + H2O => 2 ADP + 2 H+  (cytosol)
   Genes: BE95_RS20690

18. 3, 5-Bisphosphate Nucleotidase, EC 3.1.3.7, 3.1.3.97
   H2O + adenosine 3,5-bismonophosphate(4-) => AMP + phosphate  (cytosol)
   Genes: BE95_RS00915 or WP_001241869.1

19. 3,5-Cyclic-nucleotide 5-nucleotidohydrolase
   3,5-Cyclic nucleotide + H2O <=> Nucleoside 5-phosphate  (cytosol)
   Genes: BE95_RS06775

20. ATPcytidine 5-Phosphotransferase, EC 2.7.1.213, 2.7.1.48
   ATP + Cytidine => ADP + CMP + H+  (cytosol)
   Genes: BE95_RS11040 or WP_001295424.1 or (WP_000808393.1 or BE95_RS07755)

21. cytidine kinase (GTP), EC 2.7.1.213, 2.7.1.48
   Cytidine + GTP => CMP + GDP + H+  (cytosol)
   Genes: BE95_RS11040 or WP_001295424.1 or (BE95_RS07755 or WP_000808393.1)

22. Cytidylate Kinase (CMP), EC 2.7.4.14, 2.7.4.25
   ATP + CMP <=> ADP + CDP  (cytosol)
   Genes: BE95_RS16415 or WP_000125016.1

23. adenylate kinase (CTP)
   AMP + CTP <=> ADP + CDP  (cytosol)
   Genes: 754078.3.647_17.peg

24. Nucleoside-Diphosphate Kinase (ATP:CDP), EC 2.7.4.6
   ATP + CDP <=> ADP + CTP  (cytosol)
   Genes: BE95_RS09045 or WP_000963837.1

25. dCTP deaminase, EC 3.5.4.13
   CTP + H2O + H+ => Ammonium + UTP  (cytosol)
   Genes: BE95_RS11045 or WP_001234767.1

26. CTP Synthase (NH3), EC 6.3.4.2
   ATP + Ammonium + UTP => ADP + CTP + 2 H+ + phosphate  (cytosol)
   Genes: BE95_RS07870 or (WP_000207681.1 or BE95_RS06105)

27. ribonucleoside-triphosphate reductase (CTP), EC 1.17.4.2
   CTP + Reduced thioredoxin => dCTP + H2O + Oxidized thioredoxin  (cytosol)
   Genes: BE95_RS00815

28. adenylate kinase (dCTP)
   AMP + dCTP <=> ADP + dCDP  (cytosol)
   Genes: 754078.3.647_17.peg

29. Cytidylate Kinase (dCMP), EC 2.7.4.13, 2.7.4.14, 2.7.4.25
   ATP + dCMP <=> ADP + dCDP  (cytosol)
   Genes: WP_000125016.1 or BE95_RS16415

30. Nucleoside-Diphosphate Kinase (ATP:dCDP), EC 2.7.4.6
   ATP + dCDP <=> ADP + dCTP  (cytosol)
   Genes: BE95_RS09045 or WP_000963837.1

31. dCTP deaminase, EC 3.5.4.13
   dCTP + H2O + H+ => dUTP + Ammonium  (cytosol)
   Genes: BE95_RS11045 or WP_001234767.1

32. adenylate kinase (dUTP)
   AMP + dUTP <=> ADP + dUDP  (cytosol)
   Genes: 754078.3.647_17.peg

33. Nucleoside-Diphosphate Kinase (ATP:dUDP), EC 2.7.4.6
   ATP + dUDP <=> ADP + dUTP  (cytosol)
   Genes: BE95_RS09045 or WP_000963837.1

34. ATP:dUMP Phosphotransferase, EC 3.2.1.18
   ATP + dUMP <=> ADP + dUDP  (cytosol)
   Genes: WP_001295237.1 or BE95_RS01545 or BE95_RS03750

35. UTPcytidine 5-phosphotransferase, EC 2.7.1.48
   Cytidine + UTP => CMP + H+ + UDP  (cytosol)
   Genes: BE95_RS11040 or WP_001295424.1 or (BE95_RS07755 or WP_000808393.1)

36. Nucleoside-Diphosphate Kinase (ATP:UDP), EC 2.7.4.6
   ATP + UDP <=> ADP + UTP  (cytosol)
   Genes: 754078.3.2818_16.peg

37. ribonucleoside-triphosphate reductase (UTP), EC 1.17.4.2
   Reduced thioredoxin + UTP => dUTP + H2O + Oxidized thioredoxin  (cytosol)
   Genes: BE95_RS00815

38. Uridine triphosphate:AMP phosphotransferase, EC 2.7.4.10
   AMP + UTP <=> ADP + UDP  (cytosol)
   Genes: 754078.3.647_17.peg

39. Ribonucleoside-Diphosphate Reductase (CDP), EC 1.17.4.1
   CDP + Reduced thioredoxin => dCDP + H2O + Oxidized thioredoxin  (cytosol)
   Genes: BE95_RS10325 or (BE95_RS08390 and BE95_RS08380 and BE95_RS08385) or BE95_RS10330

40. Deoxyadenosine Deaminase, EC 3.5.4.4
   2-deoxyadenosine + H2O + H+ => Deoxyinosine + Ammonium  (cytosol)
   Genes: WP_000567490.1 or BE95_RS13090

41. Deoxyguanylate Kinase (dGMP:ATP), EC 2.7.4.12, 2.7.4.13, 2.7.4.8
   ATP + dGMP <=> ADP + dGDP  (cytosol)
   Genes: (BE95_RS03750 or BE95_RS01545 or WP_001295237.1) or (BE95_RS03750 or WP_001295237.1 or BE95_RS01545)

42. adenylate kinase (dGTP)
   AMP + dGTP <=> ADP + dGDP  (cytosol)
   Genes: 754078.3.647_17.peg

43. Nucleoside-Diphosphate Kinase (ATP:dGDP), EC 2.7.4.6
   ATP + dGDP <=> ADP + dGTP  (cytosol)
   Genes: BE95_RS09045 or WP_000963837.1

44. Deoxyuridine Kinase (ATP:Deoxyuridine), EC 2.7.1.145, 2.7.1.21
   ATP + Deoxyuridine => ADP + dUMP + H+  (cytosol)
   Genes: (BE95_RS15015 or WP_000068077.1) or WP_001173673.1

45. Thymidylate Synthase, EC 2.1.1.45
   dUMP + 5,10-Methylenetetrahydrofolate => 7,8-Dihydrofolate + dTMP  (cytosol)
   Genes: 754078.3.3126_20.peg

46. DTMP Kinase, EC 2.7.4.12, 2.7.4.13, 2.7.4.9
   ATP + dTMP => ADP + dTDP  (cytosol)
   Genes: WP_001257000.1 or BE95_RS15560

47. adenylate kinase (dTTP)
   AMP + dTTP <=> ADP + dTDP  (cytosol)
   Genes: 754078.3.647_17.peg

48. Nucleoside-Diphosphate Kinase (ATP:dTDP), EC 2.7.4.6
   ATP + dTDP <=> ADP + dTTP  (cytosol)
   Genes: BE95_RS09045 or WP_000963837.1

49. Deoxyuridine Phosphorylase, EC 2.4.2.1, 2.4.2.2, 2.4.2.3, 2.4.2.4
   Deoxyuridine + phosphate <=> 2-Deoxy-D-ribose 1-phosphate + uracil  (cytosol)
   Genes: BE95_RS21015 or (WP_000084573.1 or WP_000224877.1)

50. Guanosine ribohydrolase, EC 3.2.2.1
   Guanosine + H2O => Guanine + D-ribose  (cytosol)
   Genes: BE95_RS20795

51. guanosine kinase, EC 2.7.1.73
   ATP + Guanosine => ADP + GMP + H+  (cytosol)
   Genes: BE95_RS18570

52. Guanylate Kinase (GMP:ATP), EC 2.7.4.8
   ATP + GMP <=> ADP + GDP  (cytosol)
   Genes: (BE95_RS01545 or WP_001295237.1 or BE95_RS03750) or (BE95_RS03750 or BE95_RS01545 or WP_001295237.1)

53. guanylate kinase (GMPdATP), EC 2.7.4.8
   dATP + GMP <=> dADP + GDP  (cytosol)
   Genes: BE95_RS01545 or WP_001295237.1 or BE95_RS03750

54. adenylate kinase (dATP)
   AMP + dATP <=> ADP + dADP  (cytosol)
   Genes: 754078.3.647_17.peg

55. Nucleoside-Diphosphate Kinase (ATP:dADP), EC 2.7.4.6
   ATP + dADP <=> ADP + dATP  (cytosol)
   Genes: BE95_RS09045 or WP_000963837.1

56. ATP:AMP Phosphotransferase Ec:2.7.4.11
   ATP + dAMP(2-) <=> ADP + dADP  (cytosol)
   Genes: WP_001220233.1 or BE95_RS18585

57. GMP Reductase, EC 1.7.1.7
   GMP + 2 H+ + NADPH => IMP + NADP+ + Ammonium  (cytosol)
   Genes: 754078.3.229.peg

58. Adenylosuccinate Synthase, EC 6.3.4.4
   L-aspartate + GTP + IMP => N6-(1,2-Dicarboxyethyl)-AMP + GDP + 2 H+ + phosphate  (cytosol)
   Genes: 754078.3.4569.peg

59. IMP Dehydrogenase, EC 1.1.1.205
   H2O + IMP + NAD+ => H+ + NADH + Xanthosine 5-phosphate  (cytosol)
   Genes: 754078.3.2806_19.peg

60. GMP Synthase, EC 6.3.5.2
   ATP + L-glutamine + H2O + Xanthosine 5-phosphate => AMP + L-glutamate + GMP + 2 H+ + Diphosphate  (cytosol)
   Genes: 754078.3.2807_17.peg

61. guanosine-5-triphosphate,3-diphosphate diphosphatase, EC 3.6.1.40
   Guanosine 3-diphosphate 5-triphosphate + H2O => H+ + phosphate + Guanosine 3,5-bis(diphosphate)  (cytosol)
   Genes: BE95_RS03125 or WP_001295254.1

62. guanosine-3,5-bis(diphosphate) 3-diphosphatase, EC 3.1.7.2
   H2O + Guanosine 3,5-bis(diphosphate) => GDP + Diphosphate  (cytosol)
   Genes: BE95_RS07850 or BE95_RS03740

63. GTP:GTP guanylyltransferase
   2 GTP + H+ <=> Bis(5-guanosyl) tetraphosphate/GppppG + Diphosphate  (cytosol)
   Genes: WP_001375333.1

64. Inosine hydrolase, EC 3.2.2.8
   H2O + Inosine => Hypoxanthine + D-ribose  (cytosol)
   Genes: BE95_RS20795 or WP_001114529.1

65. Nucleoside-Diphosphate Kinase (ATP:GDP), EC 2.7.4.6
   ATP + GDP <=> ADP + GTP  (cytosol)
   Genes: BE95_RS09045 or WP_000963837.1

66. Nucleoside-Diphosphate Kinase (ATP:DIDP), EC 2.7.4.6
   ATP + dIDP <=> ADP + dITP(4-)  (cytosol)
   Genes: WP_000963837.1

67. ATP:nucleoside-phosphate phosphotransferase
   ATP + Nucleoside phosphate <=> ADP + Nucleoside diphosphate  (cytosol)
   Genes: WP_001295237.1 or BE95_RS01545 or BE95_RS03750

68. 3, 5-Cyclic-Nucleotide Phosphodiesterase, EC 3.1.4.17, 3.1.4.35
   3,5-cyclic GMP(1-) + H2O => GMP + H+  (cytosol)
   Genes: BE95_RS06775

69. Ribonucleoside-Diphosphate Reductase (ADP), EC 1.17.4.1
   ADP + Reduced thioredoxin => dADP + H2O + Oxidized thioredoxin  (cytosol)
   Genes: BE95_RS10325 or (BE95_RS08385 and BE95_RS08380 and BE95_RS08390) or BE95_RS10330

70. Ribonucleoside-Diphosphate Reductase (GDP), EC 1.17.4.1
   GDP + Reduced thioredoxin => dGDP + H2O + Oxidized thioredoxin  (cytosol)
   Genes: BE95_RS10325 or (BE95_RS08385 and BE95_RS08380 and BE95_RS08390) or BE95_RS10330

71. Ribonucleoside-Diphosphate Reductase (UDP), EC 1.17.4.1
   Reduced thioredoxin + UDP => dUDP + H2O + Oxidized thioredoxin  (cytosol)
   Genes: BE95_RS10325 or (BE95_RS08385 and BE95_RS08390 and BE95_RS08380) or BE95_RS10330

72. ribonucleoside-triphosphate reductase (ATP), EC 1.17.4.2
   ATP + Reduced thioredoxin => dATP + H2O + Oxidized thioredoxin  (cytosol)
   Genes: BE95_RS00815

73. ribonucleoside-triphosphate reductase (GTP), EC 1.17.4.2
   GTP + Reduced thioredoxin => dGTP + H2O + Oxidized thioredoxin  (cytosol)
   Genes: BE95_RS00815

74. Sulfate Adenylyltransferase, EC 2.7.7.4
   ATP + H+ + sulfate => 5-adenylyl sulfate(2-) + Diphosphate  (cytosol)
   Genes: 754078.3.3045_9.peg or 754078.3.3046_10.peg

75. Adenylyl-Sulfate Kinase, EC 2.7.1.25
   5-adenylyl sulfate(2-) + ATP => ADP + H+ + Phosphoadenosine phosphosulfate  (cytosol)
   Genes: 754078.3.3044.peg

76. 3, 5-Bisphosphate Nucleotidase (Paps), EC 3.1.3.7
   H2O + Phosphoadenosine phosphosulfate => 5-adenylyl sulfate(2-) + phosphate  (cytosol)
   Genes: WP_001241869.1

77. Thymidine Kinase (ATP:Thymidine), EC 2.7.1.145, 2.7.1.21
   ATP + Thymidine => ADP + dTMP + H+  (cytosol)
   Genes: (WP_000068077.1 or BE95_RS15015) or WP_001173673.1

78. UMP Kinase, EC 2.7.4.14, 2.7.4.22, 2.7.4.4
   ATP + UMP <=> ADP + UDP  (cytosol)
   Genes: (BE95_RS18585 or WP_001220233.1) or (BE95_RS01545 or WP_001295237.1 or BE95_RS03750)

79. Guanosine Aminohydrolase, EC 3.5.4.15
   Guanosine + H2O + H+ <=> Ammonium + xanthosine  (cytosol)
   Genes: BE95_RS11155

80. Xanthosine hydrolase, EC 3.2.2.8
   H2O + xanthosine => D-ribose + Xanthine  (cytosol)
   Genes: BE95_RS20795

81. ITPcytidine 5-phosphotransferase, EC 2.7.4.14
   Cytidine + ITP(3-) => CMP + H+ + IDP(3-)  (cytosol)
   Genes: (BE95_RS16415 or WP_000125016.1) or (WP_000808393.1 or BE95_RS07755)

82. Nucleoside-Diphosphate Kinase (ATP:IDP), EC 2.7.4.6
   ATP + IDP(3-) <=> ADP + ITP(3-)  (cytosol)
   Genes: BE95_RS09045 or WP_000963837.1

Genes: BE95_RS00920, WP_001065718.1, BE95_RS03655, 754078.3.647_17.peg, WP_001220233.1, BE95_RS18585, BE95_RS06680, BE95_RS02985, WP_000281668.1, BE95_RS20445, WP_001269520.1, WP_000917117.1, BE95_RS06765, 754078.3.3044.peg, 754078.3.4569.peg, BE95_RS11425, WP_001060229.1, BE95_RS20690, BE95_RS00915, WP_001241869.1, BE95_RS06775, BE95_RS07870, WP_000207681.1, BE95_RS06105, BE95_RS11040, WP_001295424.1, WP_000808393.1, BE95_RS07755, BE95_RS16415, WP_000125016.1, WP_000567490.1, BE95_RS13090, BE95_RS11045, WP_001234767.1, BE95_RS03750, BE95_RS01545, WP_001295237.1, WP_001257000.1, BE95_RS15560, BE95_RS15015, WP_000068077.1, WP_001173673.1, BE95_RS21015, WP_000084573.1, WP_000224877.1, 754078.3.229.peg, 754078.3.2807_17.peg, BE95_RS20795, BE95_RS18570, BE95_RS03125, WP_001295254.1, WP_001375333.1, BE95_RS19455, BE95_RS07465, BE95_RS07460, 754078.3.2806_19.peg, WP_001114529.1, BE95_RS09045, WP_000963837.1, 754078.3.2818_16.peg, BE95_RS07850, BE95_RS03740, BE95_RS09555, BE95_RS10325, BE95_RS08385, BE95_RS08380, BE95_RS08390, BE95_RS10330, BE95_RS00815, 754078.3.3045_9.peg, 754078.3.3046_10.peg, 754078.3.3126_20.peg, BE95_RS11155